# Microbial metabolism in diverse environments - Cohnella candida (part 1 of 2)
KEGG pathway coh01120
Organism: Cohnella candida (Prokaryotes > Bacteria > Bacilli > Cohnella)
Genes are placed on KEGG's reference pathway by orthology. The organism may not use every step.
Class: Pathway map

## Pentose phosphate pathway (Pentose phosphate cycle) (module M00004, complete in this genome)
Step 1: beta-D-Glucose 6-phosphate <=> D-Glucono-1,5-lactone 6-phosphate. beta-D-Glucose 6-phosphate + NADP+ <=> D-Glucono-1,5-lactone 6-phosphate + NADPH + H+ (R02736, EC 1.1.1.363, 1.1.1.49). Catalysed by glucose-6-phosphate 1-dehydrogenase: EAV92_01100, EAV92_14620. Alternatively: beta-D-Glucose 6-phosphate + NAD+ <=> D-Glucono-1,5-lactone 6-phosphate + NADH + H+ (R10907, EC 1.1.1.363). Catalysed by glucose-6-phosphate 1-dehydrogenase: EAV92_01100, EAV92_14620.
Step 2: D-Glucono-1,5-lactone 6-phosphate <=> 6-Phospho-D-gluconate. D-Glucono-1,5-lactone 6-phosphate + H2O <=> 6-Phospho-D-gluconate (R02035, EC 3.1.1.31). Catalysed by 6-phosphogluconolactonase: EAV92_19820.
Step 3: 6-Phospho-D-gluconate <=> D-Ribulose 5-phosphate. 6-Phospho-D-gluconate + NADP+ <=> D-Ribulose 5-phosphate + CO2 + NADPH + H+ (R01528, EC 1.1.1.44). Catalysed by 6-phosphogluconate dehydrogenase: gndA (EAV92_04295). Alternatively: 6-Phospho-D-gluconate + NAD+ <=> D-Ribulose 5-phosphate + CO2 + NADH + H+ (R10221, EC 1.1.1.343). Catalysed by 6-phosphogluconate dehydrogenase: gndA.
Step 4: D-Ribulose 5-phosphate <=> D-Xylulose 5-phosphate (R01529, EC 5.1.3.1). Catalysed by ribulose-phosphate 3-epimerase: EAV92_04615.
Step 5: From the product of step 3: D-Ribulose 5-phosphate <=> D-Ribose 5-phosphate. D-Ribose 5-phosphate <=> D-Ribulose 5-phosphate (R01056, EC 5.3.1.6). Catalysed by ribose 5-phosphate isomerase A: rpiA (EAV92_06640); ribose 5-phosphate isomerase B: rpiB (EAV92_17670), rpiB (EAV92_18950).
Step 6: D-Ribose 5-phosphate + D-Xylulose 5-phosphate <=> Sedoheptulose 7-phosphate + D-Glyceraldehyde 3-phosphate. Sedoheptulose 7-phosphate + D-Glyceraldehyde 3-phosphate <=> D-Ribose 5-phosphate + D-Xylulose 5-phosphate (R01641, EC 2.2.1.1). Catalysed by transketolase: EAV92_11015, EAV92_11020, tkt (EAV92_14425), tkt (EAV92_14615).
Step 7: Sedoheptulose 7-phosphate + D-Glyceraldehyde 3-phosphate <=> D-Erythrose 4-phosphate + D-Fructose 6-phosphate (R08575, EC 2.2.1.2). Catalysed by transaldolase: fsa (EAV92_10100), fsa (EAV92_14610).
Step 8: D-Erythrose 4-phosphate + D-Xylulose 5-phosphate <=> D-Fructose 6-phosphate + D-Glyceraldehyde 3-phosphate. D-Fructose 6-phosphate + D-Glyceraldehyde 3-phosphate <=> D-Erythrose 4-phosphate + D-Xylulose 5-phosphate (R01067, EC 2.2.1.1). Catalysed by transketolase: EAV92_11015, EAV92_11020, tkt.
Step 9: D-Fructose 6-phosphate <=> alpha-D-Glucose 6-phosphate. alpha-D-Glucose 6-phosphate <=> D-Fructose 6-phosphate (R13199, EC 5.3.1.9). Catalysed by glucose-6-phosphate isomerase: EAV92_14400.
Step 10: alpha-D-Glucose 6-phosphate <=> beta-D-Glucose 6-phosphate (R02739, EC 5.3.1.9). Catalysed by glucose-6-phosphate isomerase: EAV92_14400.

## Assimilatory sulfate reduction, sulfate => H2S (module M00176, complete in this genome)
Step 1: Sulfate <=> Adenylyl sulfate. ATP + Sulfate <=> Diphosphate + Adenylyl sulfate (R00529, EC 2.7.7.4). Catalysed by sulfate adenylyltransferase: sat (EAV92_16475).
Step 2: Adenylyl sulfate <=> 3'-Phosphoadenylyl sulfate. ATP + Adenylyl sulfate <=> ADP + 3'-Phosphoadenylyl sulfate (R00509, EC 2.7.1.25). Catalysed by adenylylsulfate kinase: cysC (EAV92_17340).
Step 3: 3'-Phosphoadenylyl sulfate <=> Sulfite. Thioredoxin + 3'-Phosphoadenylyl sulfate <=> Thioredoxin disulfide + Sulfite + Adenosine 3',5'-bisphosphate (R02021, EC 1.8.4.8). Catalysed by phosphoadenosine phosphosulfate reductase: EAV92_16480.
Step 4: Sulfite <=> Hydrogen sulfide. Hydrogen sulfide + 3 NADP+ + 3 H2O <=> Sulfite + 3 NADPH + 3 H+ (R00858, EC 1.8.1.2). Catalysed by sulfite reductase (NADPH) flavoprotein alpha-component: EAV92_23500; sulfite reductase (NADPH) hemoprotein beta-component: cysI (EAV92_23505).

## Assimilatory nitrate reduction, nitrate => ammonia (module M00531, complete in this genome)
Step 1: Nitrate <=> Nitrite. Nitrite + Acceptor + H2O <=> Nitrate + Reduced acceptor (R00798, EC 1.7.99.-). Catalysed by assimilatory nitrate reductase catalytic subunit: EAV92_18410.
Step 2: Nitrite <=> Ammonia. Ammonia + 3 NAD+ + 2 H2O <=> Nitrite + 3 NADH + 3 H+ (R00787, EC 1.7.1.4). Catalysed by nitrite reductase [NAD(P)H] small subunit: EAV92_06095, nirD (EAV92_06665); nitrite reductase [NAD(P)H] large subunit: EAV92_06090, EAV92_06660. Alternatively: Ammonia + 3 NADP+ + 2 H2O <=> Nitrite + 3 NADPH + 3 H+ (R00789, EC 1.7.1.4). Catalysed by nitrite reductase [NAD(P)H] small subunit: EAV92_06095, nirD; nitrite reductase [NAD(P)H] large subunit: EAV92_06090, EAV92_06660.

## Phosphate acetyltransferase-acetate kinase pathway, acetyl-CoA => acetate (module M00579, complete in this genome)
Step 1: Acetyl-CoA <=> Acetyl phosphate. Acetyl-CoA + Orthophosphate <=> CoA + Acetyl phosphate (R00230, EC 2.3.1.8). Catalysed by putative phosphotransacetylase: pduL (EAV92_05425), pduL (EAV92_05525).
Step 2: Acetyl phosphate <=> Acetate. ATP + Acetate <=> ADP + Acetyl phosphate (R00315, EC 2.7.2.1). Catalysed by acetate kinase: EAV92_06885, EAV92_08925.

## CAM (Crassulacean acid metabolism), dark (module M00168, complete in this genome)
Step 1: Phosphoenolpyruvate + CO2 <=> Oxaloacetate. Orthophosphate + Oxaloacetate <=> H2O + Phosphoenolpyruvate + CO2 (R00345, EC 4.1.1.31). Catalysed by phosphoenolpyruvate carboxylase: EAV92_16335.
Step 2: Oxaloacetate <=> (S)-Malate. (S)-Malate + NAD+ <=> Oxaloacetate + NADH + H+ (R00342, EC 1.1.1.37). Catalysed by malate dehydrogenase: mdh (EAV92_02055).

## Reductive pentose phosphate cycle (Calvin cycle) (module M00165, partly present)
Step 1: CO2 + D-Ribulose 1,5-bisphosphate <=> 3-Phospho-D-glycerate. Reaction R00024. No gene is listed for this step.
Step 2: 3-Phospho-D-glycerate <=> 3-Phospho-D-glyceroyl phosphate. ATP + 3-Phospho-D-glycerate <=> ADP + 3-Phospho-D-glyceroyl phosphate (R01512, EC 2.7.2.3). Catalysed by phosphoglycerate kinase: EAV92_20660.
Step 3: 3-Phospho-D-glyceroyl phosphate <=> D-Glyceraldehyde 3-phosphate. D-Glyceraldehyde 3-phosphate + Orthophosphate + NAD+ <=> 3-Phospho-D-glyceroyl phosphate + NADH + H+ (R01061, EC 1.2.1.12). Catalysed by glyceraldehyde 3-phosphate dehydrogenase (phosphorylating): gap (EAV92_20655).
Step 4: D-Glyceraldehyde 3-phosphate <=> Glycerone phosphate (R01015, EC 5.3.1.1). Catalysed by triosephosphate isomerase (TIM): EAV92_20665.
Step 5: D-Glyceraldehyde 3-phosphate + Glycerone phosphate <=> D-Fructose 1,6-bisphosphate. D-Fructose 1,6-bisphosphate <=> Glycerone phosphate + D-Glyceraldehyde 3-phosphate (R01068, EC 4.1.2.13). Catalysed by fructose-bisphosphate aldolase, class I: EAV92_18885; fructose-bisphosphate aldolase, class II: EAV92_06175, fba (EAV92_20360).
Step 6: D-Fructose 1,6-bisphosphate <=> D-Fructose 6-phosphate. D-Fructose 1,6-bisphosphate + H2O <=> D-Fructose 6-phosphate + Orthophosphate (R00762, EC 3.1.3.11). Catalysed by fructose-1,6-bisphosphatase II: glpX (EAV92_10105).
Step 7: D-Fructose 6-phosphate + D-Glyceraldehyde 3-phosphate <=> D-Erythrose 4-phosphate + D-Xylulose 5-phosphate. Reaction R01067 (EAV92_11015, EAV92_11020, tkt), as in step 8 of module M00004.
Step 8: D-Erythrose 4-phosphate + Glycerone phosphate <=> Sedoheptulose 1,7-bisphosphate. Sedoheptulose 1,7-bisphosphate <=> Glycerone phosphate + D-Erythrose 4-phosphate (R01829, EC 4.1.2.13). Catalysed by fructose-bisphosphate aldolase, class I: EAV92_18885; fructose-bisphosphate aldolase, class II: EAV92_06175, fba.
Step 9: From the product of step 7: D-Erythrose 4-phosphate + D-Fructose 6-phosphate <=> Sedoheptulose 7-phosphate + D-Glyceraldehyde 3-phosphate. Reaction R08575 (fsa), as in step 7 of module M00004.
Step 10: From the product of step 8: Sedoheptulose 1,7-bisphosphate <=> Sedoheptulose 7-phosphate. Reaction R01845. No gene is listed for this step.
Step 11: Sedoheptulose 7-phosphate + D-Glyceraldehyde 3-phosphate <=> D-Ribose 5-phosphate + D-Xylulose 5-phosphate. Reaction R01641 (EAV92_11015, EAV92_11020, tkt), as in step 6 of module M00004.
Step 12: D-Ribose 5-phosphate <=> D-Ribulose 5-phosphate. Reaction R01056 (rpiA, rpiB), as in step 5 of module M00004.
Step 13: From the product of step 11: D-Xylulose 5-phosphate <=> D-Ribulose 5-phosphate. Reaction R01529 (EAV92_04615), as in step 4 of module M00004.
Step 14: D-Ribulose 5-phosphate <=> D-Ribulose 1,5-bisphosphate. Reaction R01523. No gene is listed for this step.

## Reductive citrate cycle (Arnon-Buchanan cycle) (module M00173, partly present)
Step 1: Acetyl-CoA <=> Pyruvate. 2 Reduced ferredoxin + Acetyl-CoA + CO2 + 2 H+ <=> 2 Oxidized ferredoxin + Pyruvate + CoA (R01196, EC 1.2.7.1, 1.2.7.11). Catalysed by pyruvate ferredoxin oxidoreductase alpha subunit: EAV92_08205; pyruvate ferredoxin oxidoreductase gamma subunit: EAV92_08210; 2-oxoglutarate/2-oxoacid ferredoxin oxidoreductase subunit alpha: EAV92_05415; 2-oxoglutarate/2-oxoacid ferredoxin oxidoreductase subunit beta: EAV92_05420.
Step 2: Pyruvate <=> Phosphoenolpyruvate. Reaction R00199 or R00206. No gene is listed for this step.
Step 3: Phosphoenolpyruvate <=> Oxaloacetate. Reaction R00345 (EAV92_16335), as in step 1 of module M00168.
Step 4: Oxaloacetate <=> (S)-Malate. Reaction R00342 (mdh), as in step 2 of module M00168.
Step 5: (S)-Malate <=> Fumarate. (S)-Malate <=> Fumarate + H2O (R01082, EC 4.2.1.2). Catalysed by fumarate hydratase, class I: EAV92_02095; fumarate hydratase, class II: fumC (EAV92_07945).
Step 6: Fumarate <=> Succinate. Quinone + Succinate <=> Hydroquinone + Fumarate (R02164, EC 1.3.5.1). Catalysed by succinate dehydrogenase flavoprotein subunit: sdhA (EAV92_01650); succinate dehydrogenase iron-sulfur subunit: sdhB (EAV92_01655); succinate dehydrogenase cytochrome b subunit: EAV92_01645.
Step 7: Succinate <=> Succinyl-CoA. ATP + Succinate + CoA <=> ADP + Orthophosphate + Succinyl-CoA (R00405, EC 6.2.1.5). Catalysed by succinyl-CoA synthetase alpha subunit: sucD (EAV92_04935); succinyl-CoA synthetase beta subunit: EAV92_04930.
Step 8: Succinyl-CoA <=> 2-Oxoglutarate. 2 Reduced ferredoxin + Succinyl-CoA + CO2 + 2 H+ <=> 2 Oxidized ferredoxin + 2-Oxoglutarate + CoA (R01197, EC 1.2.7.11, 1.2.7.3). Catalysed by 2-oxoglutarate/2-oxoacid ferredoxin oxidoreductase subunit alpha: EAV92_05415; 2-oxoglutarate/2-oxoacid ferredoxin oxidoreductase subunit beta: EAV92_05420.
Step 9: 2-Oxoglutarate <=> Isocitrate. Isocitrate + NADP+ <=> 2-Oxoglutarate + CO2 + NADPH + H+ (R00267, EC 1.1.1.42). Catalysed by isocitrate dehydrogenase: EAV92_02050.
Step 10: Isocitrate <=> cis-Aconitate. Isocitrate <=> cis-Aconitate + H2O (R01900, EC 4.2.1.3). Catalysed by aconitate hydratase A / 2-methylisocitrate dehydratase: acnA (EAV92_23890).
Step 11: cis-Aconitate <=> Citrate. Citrate <=> cis-Aconitate + H2O (R01325, EC 4.2.1.3). Catalysed by aconitate hydratase A / 2-methylisocitrate dehydratase: acnA.
Step 12: Citrate <=> (3S)-Citryl-CoA. Reaction R01322. No gene is listed for this step.
Step 13: (3S)-Citryl-CoA <=> Oxaloacetate + Acetyl-CoA. Reaction R00354. No gene is listed for this step.

## Catechol meta-cleavage, catechol => acetyl-CoA / 4-methylcatechol => propanoyl-CoA (module M00569, partly present)
Step 1: Catechol <=> 2-Hydroxymuconate semialdehyde. Reaction R00816. No gene is listed for this step.
Step 2: 2-Hydroxymuconate semialdehyde <=> 2-Hydroxymuconate. 2-Hydroxymuconate semialdehyde + NAD+ + H2O <=> 2-Hydroxymuconate + NADH + H+ (R02762, EC 1.2.1.85). Catalysed by aminomuconate-semialdehyde/2-hydroxymuconate-6-semialdehyde dehydrogenase: EAV92_02590.
Step 3: 2-Hydroxymuconate <=> gamma-Oxalocrotonate (R03966, EC 5.3.2.6). Catalysed by 4-oxalocrotonate tautomerase: EAV92_02615.
Step 4: gamma-Oxalocrotonate <=> 2-Hydroxy-2,4-pentadienoate. gamma-Oxalocrotonate <=> 2-Hydroxy-2,4-pentadienoate + CO2 (R02602, EC 4.1.1.77). Catalysed by 2-oxo-3-hexenedioate decarboxylase: EAV92_02610.
Step 5: 2-Hydroxy-2,4-pentadienoate <=> 4-Hydroxy-2-oxopentanoate. 2-Hydroxy-2,4-pentadienoate + H2O <=> 4-Hydroxy-2-oxopentanoate (R02601, EC 4.2.1.80). Catalysed by 2-keto-4-pentenoate hydratase: EAV92_02595.
Step 6: 4-Hydroxy-2-oxopentanoate <=> Pyruvate + Acetaldehyde. Acetaldehyde + Pyruvate <=> 4-Hydroxy-2-oxopentanoate (R00750, EC 4.1.3.39). Catalysed by 4-hydroxy 2-oxovalerate aldolase: EAV92_14120.
Step 7: Acetaldehyde <=> Acetyl-CoA. Acetaldehyde + CoA + NAD+ <=> Acetyl-CoA + NADH + H+ (R00228, EC 1.2.1.10). Catalysed by acetaldehyde dehydrogenase (acetylating): EAV92_05515; acetaldehyde dehydrogenase / alcohol dehydrogenase: EAV92_06855; acetaldehyde dehydrogenase: EAV92_02600.
Step 8: New starting compound: 4-Methylcatechol <=> 2-Hydroxy-5-methyl-cis,cis-muconic semialdehyde. Reaction R05295. No gene is listed for this step.
Step 9: 2-Hydroxy-5-methyl-cis,cis-muconic semialdehyde <=> 2-Hydroxy-5-methyl-cis,cis-muconate. 2-Hydroxy-5-methyl-cis,cis-muconic semialdehyde + NAD+ + H2O <=> 2-Hydroxy-5-methyl-cis,cis-muconate + NADH + H+ (R05353, EC 1.2.1.85). Catalysed by aminomuconate-semialdehyde/2-hydroxymuconate-6-semialdehyde dehydrogenase: EAV92_02590.
Step 10: 2-Hydroxy-5-methyl-cis,cis-muconate <=> 2-Oxo-5-methyl-cis-muconate (R05389, EC 5.3.2.6). Catalysed by 4-oxalocrotonate tautomerase: EAV92_02615.
Step 11: 2-Oxo-5-methyl-cis-muconate <=> 2-Hydroxy-cis-hex-2,4-dienoate. 2-Oxo-5-methyl-cis-muconate <=> 2-Hydroxy-cis-hex-2,4-dienoate + CO2 (R05374, EC 4.1.1.77). Catalysed by 2-oxo-3-hexenedioate decarboxylase: EAV92_02610.
Step 12: 2-Hydroxy-cis-hex-2,4-dienoate <=> 4-Hydroxy-2-oxohexanoic acid. Reaction R05864. No gene is listed for this step.
Step 13: 4-Hydroxy-2-oxohexanoic acid <=> Pyruvate + Propanal. Reaction R05298. No gene is listed for this step.
Step 14: Propanal <=> Propanoyl-CoA. Reaction R09097. No gene is listed for this step.

## Methylcitrate cycle (module M00982, partly present)
Step 1: Oxaloacetate + Propanoyl-CoA <=> 2-Methylcitrate. 2-Methylcitrate + CoA <=> Propanoyl-CoA + Oxaloacetate + H2O (R00931, EC 2.3.3.5). Catalysed by 2-methylcitrate synthase: citZ (EAV92_02045).
Step 2: 2-Methylcitrate <=> 2-Methyl-trans-aconitate. Reaction R11263. No gene is listed for this step.
Step 3: 2-Methyl-trans-aconitate <=> (Z)-But-2-ene-1,2,3-tricarboxylate. Reaction R11264. No gene is listed for this step.
Step 4: (Z)-But-2-ene-1,2,3-tricarboxylate <=> (2S,3R)-3-Hydroxybutane-1,2,3-tricarboxylate. (2S,3R)-3-Hydroxybutane-1,2,3-tricarboxylate <=> (Z)-But-2-ene-1,2,3-tricarboxylate + H2O (R04425, EC 4.2.1.99). Catalysed by aconitate hydratase A / 2-methylisocitrate dehydratase: acnA.
Step 5: (2S,3R)-3-Hydroxybutane-1,2,3-tricarboxylate <=> Succinate. Reaction R00409. No gene is listed for this step.
Step 6: Succinate <=> Fumarate. Reaction R02164 (sdhA, sdhB, EAV92_01645), as in step 6 of module M00173.
Step 7: Fumarate <=> (S)-Malate. Reaction R01082 (EAV92_02095, fumC), as in step 5 of module M00173.
Step 8: (S)-Malate <=> Oxaloacetate. Reaction R00342 (mdh), as in step 2 of module M00168. Alternatively: (S)-Malate + Quinone <=> Oxaloacetate + Hydroquinone (R00361, EC 1.1.5.4). Catalysed by malate dehydrogenase (quinone): EAV92_18565.

## Semi-phosphorylative Entner-Doudoroff pathway, gluconate => glycerate-3P (module M00308, partly present)
Step 1: D-Gluconic acid <=> 2-Dehydro-3-deoxy-D-gluconate. Reaction R01538. No gene is listed for this step.
Step 2: 2-Dehydro-3-deoxy-D-gluconate <=> 2-Dehydro-3-deoxy-6-phospho-D-gluconate. ATP + 2-Dehydro-3-deoxy-D-gluconate <=> ADP + 2-Dehydro-3-deoxy-6-phospho-D-gluconate (R01541, EC 2.7.1.45). Catalysed by 2-dehydro-3-deoxygluconokinase: EAV92_14590, EAV92_21595.
Step 3: 2-Dehydro-3-deoxy-6-phospho-D-gluconate <=> D-Glyceraldehyde 3-phosphate + Pyruvate (R05605, EC 4.1.2.14). Catalysed by 2-dehydro-3-deoxyphosphogluconate aldolase / (4S)-4-hydroxy-2-oxoglutarate aldolase: eda (EAV92_14595), EAV92_21610.
Step 4: D-Glyceraldehyde 3-phosphate <=> 3-Phospho-D-glyceroyl phosphate. Reaction R01061 (gap), as in step 3 of module M00165.
Step 5: 3-Phospho-D-glyceroyl phosphate <=> 3-Phospho-D-glycerate. Reaction R01512 (EAV92_20660), as in step 2 of module M00165.

## Further reactions
- Acetyl-CoA <=> Malonyl-CoA. ATP + Acetyl-CoA + HCO3- <=> ADP + Orthophosphate + Malonyl-CoA (R00742, EC 6.4.1.2). Catalysed by acetyl-CoA carboxylase, biotin carboxylase subunit: accC (EAV92_09790); acetyl-CoA carboxylase carboxyl transferase subunit alpha: EAV92_02015; acetyl-CoA carboxylase carboxyl transferase subunit beta: EAV92_02010; acetyl-CoA carboxylase biotin carboxyl carrier protein: accB (EAV92_09795).
- Propenoyl-CoA <=> Propanoyl-CoA. Propanoyl-CoA + NADP+ <=> Propenoyl-CoA + NADPH + H+ (R00919, EC 1.3.1.-). Catalysed by acrylyl-CoA reductase (NADPH): EAV92_22030.
- (S)-3-Hydroxybutanoyl-CoA <=> Acetoacetyl-CoA. (S)-3-Hydroxybutanoyl-CoA + NAD+ <=> Acetoacetyl-CoA + NADH + H+ (R01975, EC 1.1.1.35). Catalysed by 3-hydroxyacyl-CoA dehydrogenase: EAV92_15785.
- Acetoacetyl-CoA <=> Acetyl-CoA. 2 Acetyl-CoA <=> CoA + Acetoacetyl-CoA (R00238, EC 2.3.1.16, 2.3.1.9). Catalysed by acetyl-CoA C-acetyltransferase: EAV92_11115; acetyl-CoA acyltransferase: EAV92_15780, EAV92_22545.
- Oxaloacetate + Acetyl-CoA <=> Citrate. Citrate + CoA <=> Acetyl-CoA + H2O + Oxaloacetate (R00351, EC 2.3.3.5). Catalysed by 2-methylcitrate synthase: citZ.
- Isocitrate <=> Oxalosuccinate. Isocitrate + NADP+ <=> Oxalosuccinate + NADPH + H+ (R01899, EC 1.1.1.42). Catalysed by isocitrate dehydrogenase: EAV92_02050.
- Oxalosuccinate <=> 2-Oxoglutarate. Oxalosuccinate <=> 2-Oxoglutarate + CO2 (R00268, EC 1.1.1.42). Catalysed by isocitrate dehydrogenase: EAV92_02050.
- 2-Oxoglutarate <=> L-Glutamate. L-Glutamate + NADP+ + H2O <=> 2-Oxoglutarate + Ammonia + NADPH + H+ (R00248, EC 1.4.1.13, 1.4.1.4). Catalysed by glutamate dehydrogenase (NADP+): EAV92_07190; glutamate synthase (NADPH) large chain: EAV92_15475; glutamate synthase (NADPH) small chain: EAV92_08255.
- 5-Aminopentanoate <=> 5-Oxopentanoate. 5-Aminopentanoate + 2-Oxoglutarate <=> 5-Oxopentanoate + L-Glutamate (R02274, EC 2.6.1.48). Catalysed by 4-aminobutyrate aminotransferase / (S)-3-amino-2-methylpropionate transaminase / 5-aminovalerate transaminase: gabT (EAV92_07135).
- Glycine <=> L-Serine. 5,10-Methylenetetrahydrofolate + Glycine + H2O <=> Tetrahydrofolate + L-Serine (R00945, EC 2.1.2.1). Catalysed by glycine hydroxymethyltransferase: EAV92_17660.
- D-Glycerate <=> 2-Phospho-D-glycerate. D-Glycerate + ATP <=> 2-Phospho-D-glycerate + ADP (R08572, EC 2.7.1.165). Catalysed by glycerate 2-kinase: EAV92_05430.
- 2-Phospho-D-glycerate <=> Phosphoenolpyruvate. 2-Phospho-D-glycerate <=> Phosphoenolpyruvate + H2O (R00658, EC 4.2.1.11). Catalysed by enolase 1/2/3: EAV92_20675.
- (3S)-3-Hydroxyadipyl-CoA <=> 3-Oxoadipyl-CoA. (3S)-3-Hydroxyadipyl-CoA + NAD+ <=> 3-Oxoadipyl-CoA + NADH + H+ (R06941, EC 1.1.1.157). Catalysed by 3-hydroxybutyryl-CoA dehydrogenase: EAV92_08930.
- 3-Oxoadipyl-CoA <=> Succinyl-CoA. Succinyl-CoA + Acetyl-CoA <=> CoA + 3-Oxoadipyl-CoA (R00829, EC 2.3.1.16). Catalysed by acetyl-CoA acyltransferase: EAV92_15780, EAV92_22545.
- Acetate <=> Acetyl-CoA. ATP + Acetate + CoA <=> AMP + Diphosphate + Acetyl-CoA (R00235, EC 6.2.1.1). Catalysed by acetyl-CoA synthetase: acsA (EAV92_04370).
- 10-Formyltetrahydrofolate <=> 5,10-Methenyltetrahydrofolate. 5,10-Methenyltetrahydrofolate + H2O <=> 10-Formyltetrahydrofolate + H+ (R01655, EC 3.5.4.9). Catalysed by methylenetetrahydrofolate dehydrogenase (NADP+) / methenyltetrahydrofolate cyclohydrolase: folD (EAV92_09765), EAV92_21200.
- 5,10-Methenyltetrahydrofolate <=> 5,10-Methylenetetrahydrofolate. 5,10-Methylenetetrahydrofolate + NADP+ <=> 5,10-Methenyltetrahydrofolate + NADPH (R01220, EC 1.5.1.5). Catalysed by methylenetetrahydrofolate dehydrogenase (NADP+) / methenyltetrahydrofolate cyclohydrolase: folD, EAV92_21200.
- 5,10-Methylenetetrahydrofolate <=> 5-Methyltetrahydrofolate. 5-Methyltetrahydrofolate + NAD+ <=> 5,10-Methylenetetrahydrofolate + NADH + H+ (R07168, EC 1.5.1.54). Catalysed by methionine synthase / methylenetetrahydrofolate reductase (NADH): EAV92_04550.
- Phosphoenolpyruvate <=> (2R)-O-Phospho-3-sulfolactate. (2R)-O-Phospho-3-sulfolactate <=> Sulfite + Phosphoenolpyruvate (R07476, EC 4.4.1.19). Catalysed by phosphosulfolactate synthase: EAV92_09850.
- (2R)-3-Sulfolactate <=> 3-Sulfopyruvate. (2R)-3-Sulfolactate + NAD+ <=> 3-Sulfopyruvate + NADH + H+ (R07136, EC 1.1.1.37). Catalysed by malate dehydrogenase: mdh.
- D-Galactonate <=> 2-Dehydro-3-deoxy-D-galactonate. D-Galactonate <=> 2-Dehydro-3-deoxy-D-galactonate + H2O (R03033, EC 4.2.1.6). Catalysed by galactonate dehydratase: EAV92_02305.
- L-Aspartate <=> 4-Phospho-L-aspartate. ATP + L-Aspartate <=> ADP + 4-Phospho-L-aspartate (R00480, EC 2.7.2.4). Catalysed by aspartate kinase: dapG (EAV92_05300), EAV92_09860.
- 4-Phospho-L-aspartate <=> L-Aspartate 4-semialdehyde. L-Aspartate 4-semialdehyde + Orthophosphate + NADP+ <=> 4-Phospho-L-aspartate + NADPH + H+ (R02291, EC 1.2.1.11). Catalysed by aspartate-semialdehyde dehydrogenase: EAV92_05295.
- 3,4-Dihydroxyphenylacetate <=> 2-Hydroxy-5-carboxymethylmuconate semialdehyde. 3,4-Dihydroxyphenylacetate + Oxygen <=> 2-Hydroxy-5-carboxymethylmuconate semialdehyde (R03303, EC 1.13.11.15). Catalysed by 3,4-dihydroxyphenylacetate 2,3-dioxygenase: EAV92_02585.
- L-Ribulose 5-phosphate <=> D-Xylulose 5-phosphate (R05850, EC 5.1.3.4). Catalysed by L-ribulose-5-phosphate 4-epimerase: EAV92_02700.
- D-Fructose 6-phosphate <=> D-Fructose 1,6-bisphosphate. ATP + D-Fructose 6-phosphate <=> ADP + D-Fructose 1,6-bisphosphate (R00756, EC 2.7.1.11). Catalysed by 6-phosphofructokinase 1: pfkA (EAV92_11590).
- 4,5-Dihydroxyphthalate <=> 3,4-Dihydroxybenzoate. 4,5-Dihydroxyphthalate <=> 3,4-Dihydroxybenzoate + CO2 (R01635, EC 4.1.1.55). Catalysed by 4,5-dihydroxyphthalate decarboxylase: EAV92_02555.
- Glycolate <=> Glyoxylate. Glycolate + Oxygen <=> Glyoxylate + Hydrogen peroxide (R00475, EC 1.1.3.15). Catalysed by glycolate dehydrogenase FAD-linked subunit: EAV92_11290; glycolate dehydrogenase iron-sulfur subunit: EAV92_11285.
- Glycolate <=> Glyoxylate. Glycolate + Acceptor <=> Glyoxylate + Reduced acceptor (R00476, EC 1.1.99.14). Catalysed by glycolate dehydrogenase FAD-linked subunit: EAV92_11290; glycolate dehydrogenase iron-sulfur subunit: EAV92_11285.
